Oxidative Phosphorylation in Saccharomyces cerevisiae S288C
Subsystem of Results_151006_Aerobic_0.25_iMM904_NADcorrected_1127_FTHFLm_Rintala_Aerobic_g_m_n_c (tlawrence3/Tasmanian-Devil), a genome-scale metabolic model of Saccharomyces cerevisiae S288C. It holds 7 reactions and 27 genes.
The model file names no subsystems; reactions are grouped by the subsystem or pathway that their identifiers have in BiGG, VMH, KEGG or MetaCyc, so a group may be only a fragment of its pathway.

- Ubiquinol_6 → Ubiquinone_6 in the mitochondrion. Ubiquinol 6 cytochrome c reductase, encoded by ((COB [Q0105] and COR1 [YBL045C] and QCR7 [YDR529C] and RIP1 [YEL024W] and QCR6 [YFR033C] and QCR9 [YGR183C] and QCR10 [YHR001W-A] and QCR8 [YJL166W] and CYT1 [YOR065W] and QCR2 [YPR191W]) and CYC7 [YEL039C]) or ((COB [Q0105] and COR1 [YBL045C] and QCR7 [YDR529C] and RIP1 [YEL024W] and QCR6 [YFR033C] and QCR9 [YGR183C] and QCR10 [YHR001W-A] and QCR8 [YJL166W] and CYT1 [YOR065W] and QCR2 [YPR191W]) and CYC1 [YJR048W]).
- Formate [cytosol] + Ubiquinone_6 [mitochondrion] → CO2 [cytosol] + Ubiquinol_6 [mitochondrion]. Formate  dehydrogenase  cytosolicmitochondrial (EC 1.2.2.1), no gene assigned.
- Fumarate → Succinate in the mitochondrion. Fumarate reductase (EC 1.3.5.1), encoded by OSM1 [YJR051W].
- Ubiquinone_6 → Ubiquinol_6 in the mitochondrion. NADH dehydrogenase  cytosolicmitochondrial (EC 1.6.99.3), encoded by NDE1 [YMR145C] or NDE2 [YDL085W].
- Ubiquinone_6 → Ubiquinol_6 in the mitochondrion. NADH dehydrogenase  mitochondrial (EC 1.6.99.3), encoded by NDI1 [YML120C] or ACP1 [YKL192C].
- Ubiquinone_6 ⇌ Ubiquinol_6 in the mitochondrion. Succinate dehydrogenase  ubiquinone 6   mitochondrial (EC 1.3.5.1), encoded by (SDH4 [YDR178W] and SDH3 [YKL141W] and SDH1 [YKL148C] and SDH2 [YLL041C]) or (SDH3 [YKL141W] and SDH1 [YKL148C] and SDH2 [YLL041C] and SHH4 [YLR164W]) or (SDH4 [YDR178W] and SDH1 [YKL148C] and SDH2 [YLL041C] and SHH3 [YMR118C]) or (SDH4 [YDR178W] and SDH9 [YJL045W] and SDH3 [YKL141W] and SDH2 [YLL041C]).
- Oxidized_thioredoxin → Reduced_thioredoxin in the cytosol. Thioredoxin reductase (NADPH) (EC 1.6.4.5, 1.8.1.9), encoded by (TRR1 [YDR353W] and TRR1 [YDR353W]) or TRX1 [YLR043C] or (TRR1 [YDR353W] and TRX2 [YGR209C]).

Genes: COB, COR1, QCR7, RIP1, QCR6, QCR9, QCR10, QCR8, CYT1, QCR2, CYC7, CYC1, OSM1, NDE1, NDE2, NDI1, ACP1, SDH4, SDH3, SDH1, SDH2, SHH4, SHH3, SDH9, TRR1, TRX1, TRX2